One subsystem of MegaModel for ASV00030;seqs=1023078;samples=1476 from 1 members (ModelSEED/MicrobiomeNotebooks), a genome-scale metabolic model of an organism or community that the file does not name: 5 reactions and 8 genes.
The model file names no subsystems; reactions are grouped by the subsystem or pathway that their identifiers have in BiGG, VMH, KEGG or MetaCyc, so a group may be only a fragment of its pathway.

1. 2-Hydroxybutyrate:NAD+ Oxidoreductase, EC 1.1.1.27
   2-Hydroxybutyrate + NAD+ <=> 2-Oxobutanoate + NADH + H+  (cytosol)
   Genes: g.239965.CDS.414 or g.239965.CDS.1318

2. Acetoacetyl Coenzyme A:Acetate Coa-Transferase, EC 6.2.1.16
   Acetoacetate + ATP + CoA => Acetoacetyl-CoA + AMP + Diphosphate  (cytosol)
   Genes: (g.239965.CDS.482 or g.239965.CDS.401 or g.239965.CDS.441 or g.239965.CDS.1154) and unknown gene

3. 3-Oxopropanoate:NADP+ oxidoreductase (decarboxylating, CoA-acetylating)
   3-oxopropanoate + CoA + NADP+ <=> H+ + Malonyl-CoA + NADPH  (cytosol)
   Genes: g.239965.CDS.1397

4. Malonyl CoA pyruvate carboxytransferase
   Malonyl-CoA + Pyruvate <=> Acetyl-CoA + Oxaloacetate  (cytosol)
   Genes: g.239965.CDS.811

5. S 2 Methyl 3 oxopropanoyl CoA pyruvate carboxyltransferase
   (S)-methylmalonyl-CoA(5-) + Pyruvate <=> Oxaloacetate + Propanoyl-CoA  (cytosol)
   Genes: g.239965.CDS.811

Subsystem: Propanoate metabolism